EMBL GEMs Bifidobacterium gallinarum LMG 11586: Exchange and demand reactions
Organism: Bifidobacterium gallinarum LMG 11586
130 reactions.

Boundary reactions, extracellular space, both ways: (S)-Propane-1,2-diol; D-Glucose; H2O; H+; Bicarbonate; 2-Phosphoglycolate; L-Leucine; 3-Oxoadipate; L-alanine-D-glutamate-meso-2,6-diaminoheptanedioate; Chloride; Dextrin; L-Arabinose; Alpha-L-Arabinan (3 subunits); L Arabinitol; 4-Aminobutanoate; Acetaldehyde; Acetate; Phosphate; Riboflavin; R Acetoin; Ammonium; Adenine; Agmatine; L-Malate; D-Alanyl-D-alanine; D-Alanine; L-Glutamine; Glycine; L-Serine; L-Arginine; Cys-Gly; Maltose; Maltotriose; N-Acetyl-D-glucosamine(anhydrous)N-Acetylmuramic acid; D Arabinose; Fe3+; L-Lysine; L-Aspartate; L-Phenylalanine; Potassium; L-Proline; Beta-Alanine; Cellobiose; Benzoate; Calcium; Citrate; Magnesium; Mn2+; Co2+; Zinc; Succinate; Formate; CO2; Coenzyme A; Cu2+; O2; L-Glutamate; Cytidine; Diacetyl; D-Serine; Fe2+; Enterochelin; Fe-enterobactin; Folate; D-Fructose; Fumarate; D-Glucosamine 6-phosphate; D-Glucuronate; Beta-1,3/1,4-glucan (Barley, n=6, Glc beta1->3,4 Glc); Beta-1,3/1,4-glucan (Barley, n=4, Glc beta1->3,4 Glc); D-Glutamate; Glycerol 3-phosphate; Glycogen; Glycerol; Guanine; Carbonic acid; Hydrogen sulfide; L-Histidine; 4-Hydroxyphenylacetate; Hypoxanthine; L-Isoleucine; Myo-Inositol; Alpha L Arabinan; Lactose; Laminaribiose; Maltoheptaose; Mannotetraose; Two linked disacharide pentapeptide murein units (uncrosslinked, middle of chain); Two disacharide linked murein units, pentapeptide crosslinked tetrapeptide (A2pm->D-ala) (middle of chain); Two disacharide linked murein units, pentapeptide corsslinked tripeptide (A2pm->A2pm) (middle of chain); Three linked disacharide pentapeptide murein units (uncrosslinked, middle of chain); Three disacharide linked murein units (pentapeptide crosslinked tetrapeptide (A2pm->D-ala) tetrapeptide corsslinked tetrapeptide (A2pm->D-ala)) (middle of chain); Two disacharide linked murein units, tetrapeptide corsslinked tetrapeptide (A2pm->D-ala) (middle of chain); Three disacharide linked murein units (tetrapeptide crosslinked tetrapeptide (A2pm->D-ala) & tetrapeptide corsslinked tetrapeptide (A2pm->D-ala)) (middle of chain); Two linked disacharide pentapeptide and tetrapeptide murein units (uncrosslinked, middle of chain); Two linked disacharide tetrapeptide murein units (uncrosslinked, middle of chain); Two linked disacharide tetrapeptide and tripeptide murein units (uncrosslinked, middle of chain); Two linked disacharide pentapeptide and tripeptide murein units (uncrosslinked, middle of chain); Melibiose; Undecaprenyl-diphospho-N-acetylmuramoyl-(N-acetylglucosamine)-L-ala-D-glu-meso-2,6-diaminopimeloyl-D-ala-D-ala; Undecaprenyl diphosphate; NMN; Nitrite; UMP; Nitrate; Undecaprenyl diphosphate galactose-rhamnose-mannose-abequose-acetyl; L Ornithine; Phosphonate; Pullulan (n=1200 repeat units, alpha-1,4 and alph-1,6 bounds); Sulfate; L-Tryptophan; L-Tyrosine; L-Valine; Raffinose; D-Ribose; Salmochelin-S4-Fe-III; Salmochelin-S4; Shikimate; L Sorbose; Sucrose; Thiamin; Trehalose; Uracil; Xanthine; Xylan (4 backbone units, 1 glcur side chain); Xylotriose; D-Xylose; Xylobiose.
Boundary reactions, cytosol, leaves the system: 2-Octaprenyl-6-hydroxyphenol; (2R,4S)-2-methyl-2,3,3,4-tetrahydroxytetrahydrofuran.